One subsystem of Path2Models BMID000000140628, a genome-scale metabolic model of Burkholderia pseudomallei (strain 1106a): 2 reactions and 7 genes.
The model assigns no subsystems; reactions are grouped by the KEGG pathway of their KEGG reaction, so a group may be only a fragment of its pathway. Arrows are two-way because the pipeline did not curate directions.

1. 4-keto-anhydrotetracycline:FADH2 oxidoreductase (7-halogenating), EC 1.14.14.-
   2 H2O + FAD + 4-Dedimethylamine-4-oxo-anhydro-7-Cl-tetracycline ⇌ H(+) + FADH2 + dioxygen + Cl(-) + 4-Dedimethylamino-4-oxo-anhydrotetracycline  (intracellular)
   Genes: BURPS1106A_A1397 or BURPS1106A_A2735
   KEGG R05456

2. Acetyl-CoA:carbon-dioxide ligase (ADP-forming), EC 6.4.1.2
   H(+) + malonyl-CoA(5-) + ADP + phosphate ⇌ acetyl-CoA(4-) + ATP + bicarbonate  (intracellular)
   Genes: BURPS1106A_2594 or BURPS1106A_3503 or BURPS1106A_3504 or BURPS1106A_A0272 or BURPS1106A_A2304
   KEGG R00742

Genes: BURPS1106A_A1397, BURPS1106A_A2735, BURPS1106A_2594, BURPS1106A_3503, BURPS1106A_3504, BURPS1106A_A0272, BURPS1106A_A2304

Subsystem: Tetracycline biosynthesis